Reactions with no subsystem in an organism or community that the file does not name
Subsystem of target_model_Cluster22_t1pks (kaist-sbml/gem), a genome-scale metabolic model of an organism or community that the file does not name. It holds 21 reactions and 31 genes.

1. Cluster01_t1pks_nrps
   2 ATP + D-4-hydroxyphenylglycine zwitterion + L-Threonine + Malonyl-CoA -> 2 Diphosphate + 2 AMP + Bicarbonate + Cluster01_t1pks_nrps + 2 H2O + CoA  (cytoplasm)
   Genes: XNR_RS00095 and XNR_RS00155 and XNR_RS00120 and XNR_RS00080 and XNR_RS00110 and XNR_RS00105 and XNR_RS00115

2. Transport_Cluster01_t1pks_nrps
   Cluster01_t1pks_nrps [cytoplasm] -> Cluster01_t1pks_nrps [extracellular]

3. Ex_Cluster01_t1pks_nrps
   Cluster01_t1pks_nrps + Cluster01 t1pks nrps e ->  (extracellular)

4. Cluster02_nrps_t1pks
   ATP + H+ + NADPH + Ornithine + Malonyl-CoA -> Diphosphate + Bicarbonate + AMP + NADP+ + 2 H2O + Cluster02_nrps_t1pks + CoA  (cytoplasm)
   Genes: XNR_RS00980 and XNR_RS01005 and XNR_RS00995

5. Transport_Cluster02_nrps_t1pks
   Cluster02_nrps_t1pks [cytoplasm] -> Cluster02_nrps_t1pks [extracellular]

6. Ex_Cluster02_nrps_t1pks
   Cluster02_nrps_t1pks + Cluster02 nrps t1pks e ->  (extracellular)

7. Cluster07_nrps
   6 ATP + L-Phenylalanine + L-Arginine + 2 L-Threonine + L-Tryptophan + L-Valine -> Cluster07_nrps + 6 Diphosphate + 6 AMP + 6 H2O  (cytoplasm)
   Genes: XNR_RS04905 and XNR_RS04960 and XNR_RS04870 and XNR_RS04880 and XNR_RS04815

8. Transport_Cluster07_nrps
   Cluster07_nrps [cytoplasm] -> Cluster07_nrps [extracellular]

9. Ex_Cluster07_nrps
   Cluster07_nrps + Cluster07 nrps e ->  (extracellular)

10. Cluster14_nrps
   3 ATP + 2 L-Lysine + Ornithine -> 3 Diphosphate + 3 AMP + Cluster14_nrps + 3 H2O  (cytoplasm)
   Genes: XNR_RS15590

11. Transport_Cluster14_nrps
   Cluster14_nrps [cytoplasm] -> Cluster14_nrps [extracellular]

12. Ex_Cluster14_nrps
   Cluster14_nrps + Cluster14 nrps e ->  (extracellular)

13. Cluster15_nrps
   18 ATP + 3 L-Alanine + L-Phenylalanine + L-Serine + Ornithine + L-Threonine + 4 L-Tryptophan + 7 L-Valine -> 18 Diphosphate + 18 H2O + 18 AMP + Cluster15_nrps  (cytoplasm)
   Genes: XNR_RS17100 and XNR_RS17095 and XNR_RS17110 and XNR_RS17105

14. Transport_Cluster15_nrps
   Cluster15_nrps [cytoplasm] -> Cluster15_nrps [extracellular]

15. Ex_Cluster15_nrps
   Cluster15_nrps + Cluster15 nrps e ->  (extracellular)

16. Cluster16_nrps
   L-Aspartate + NADPH + H+ -> Cluster16_nrps + NADP+  (cytoplasm)
   Genes: XNR_RS19570

17. Transport_Cluster16_nrps
   Cluster16_nrps [cytoplasm] -> Cluster16_nrps [extracellular]

18. Ex_Cluster16_nrps
   Cluster16_nrps + Cluster16 nrps e ->  (extracellular)

19. Cluster22_t1pks
   ATP + 22 NADPH + Quinoxaline-2-carboxylic acid + 4 (S)-Methylmalonyl-CoA + 17 Malonyl-CoA + 22 H+ -> 21 Bicarbonate + Cluster22_t1pks + 22 NADP+ + Diphosphate + 13 H2O + 21 CoA + AMP  (cytoplasm)
   Genes: XNR_RS29035 and XNR_RS29030 and XNR_RS29015 and XNR_RS29105 and XNR_RS28970 and XNR_RS29075 and XNR_RS29060 and XNR_RS29020 and XNR_RS29050 and XNR_RS29025

20. Transport_Cluster22_t1pks
   Cluster22_t1pks [cytoplasm] -> Cluster22_t1pks [extracellular]

21. Ex_Cluster22_t1pks
   Cluster22_t1pks + Cluster22 t1pks e ->  (extracellular)